SRR9222049.asm1 (Gibbons-Lab/2021_microbiome_course_data): Membrane Lipid Metabolism
Organism: an organism or community that the file does not name
17 reactions and 9 genes.
The model file names no subsystems; reactions are grouped by the subsystem or pathway that their identifiers have in BiGG, VMH, KEGG or MetaCyc, so a group may be only a fragment of its pathway.

reaction | equation | compartment | EC | gene rule | PMID
ACACT3r: Acetyl-CoA C-acyltransferase (hexanoyl-CoA) (r) | Acetyl-CoA + Hexanoyl-CoA (n-C6:0CoA) <-> 3-Oxooctanoyl-CoA + CoA | cytosol | 2.3.1.9 | - | -
ACACT6r: Acetyl-CoA C-acyltransferase (dodecanoyl-CoA) (r) | Acetyl-CoA + Dodecanoyl-CoA (n-C12:0CoA) <-> 3-Oxotetradecanoyl-CoA + CoA | cytosol | 2.3.1.16, 2.3.1.9 | - | -
ACCOAC: Acetyl-CoA carboxylase | Acetyl-CoA + ATP + Bicarbonate -> ADP + H+ + Malonyl CoA + Phosphate | cytosol | 6.4.1.2 | k141_8_10 or k141_8_12 or k141_8_13 or k141_8_14 or (k141_8_10 and k141_8_12) or (k141_8_12 and k141_8_13) or (k141_8_12 and k141_8_14) or (k141_8_12 and k141_8_13 and k141_8_14) or (k141_8_10 and k141_8_12 and k141_8_13 and k141_8_14) or (k141_28_57 and k141_8_10 and k141_8_12 and k141_8_13 and k141_8_14) | -
MCOATA: Malonyl-CoA-ACP transacylase | Acyl carrier protein + Malonyl CoA <-> CoA + Malonyl-[acyl-carrier protein] | cytosol | 2.3.1.-, 2.3.1.0, 2.3.1.39, 2.3.1.85, 2.3.1.86 | k141_38_12 or k141_8_7 or (k141_38_12 and k141_8_7) | -
CTECOAI6: 3-cis-2-trans-enoyl-CoA isomerase | Tetradecenoyl-CoA (n-C14:1CoA) <-> Trans-Tetradec-2-enoyl-CoA | cytosol | 5.3.3.8 | k141_8_2 | -
ECOAH6: 3-hydroxyacyl-CoA dehydratase (3-hydroxytetradecanoyl-CoA) | (S)-3-Hydroxytetradecanoyl-CoA <-> H2O + Trans-Tetradec-2-enoyl-CoA | cytosol | 4.2.1.17, 4.2.1.74 | k141_8_2 | -
CTECOAI7: 3-cis-2-trans-enoyl-CoA isomerase | Hexadecenoyl-CoA (n-C16:1CoA) <-> Trans-Hexadec-2-enoyl-CoA | cytosol | 5.3.3.8 | k141_8_2 | -
ECOAH7: 3-hydroxyacyl-CoA dehydratase (3-hydroxyhexadecanoyl-CoA) | (S)-3-Hydroxyhexadecanoyl-CoA <-> H2O + Trans-Hexadec-2-enoyl-CoA | cytosol | 4.2.1.17, 4.2.1.74 | k141_8_2 | -
CTECOAI8: 3-cis-2-trans-enoyl-CoA isomerase | Octadecenoyl-CoA (n-C18:1CoA) <-> Trans-Octadec-2-enoyl-CoA | cytosol | 5.3.3.8 | k141_8_2 | -
ECOAH8: 3-hydroxyacyl-CoA dehydratase (3-hydroxyoctadecanoyl-CoA) | (S)-3-Hydroxyoctadecanoyl-CoA <-> H2O + Trans-Octadec-2-enoyl-CoA | cytosol | 4.2.1.134, 4.2.1.17 | k141_8_2 | -
ECOAH2: 3-hydroxyacyl-CoA dehydratase (3-hydroxyhexanoyl-CoA) | (S)-3-Hydroxyhexanoyl-CoA <-> H2O + Trans-Hex-2-enoyl-CoA | cytosol | 4.2.1.17, 4.2.1.74 | k141_8_2 | -
ECOAH3: 3-hydroxyacyl-CoA dehydratase (3-hydroxyoctanoyl-CoA) | (S)-3-Hydroxyoctanoyl-CoA <-> H2O + Trans-Oct-2-enoyl-CoA | cytosol | 4.2.1.17, 4.2.1.74 | k141_8_2 | -
ECOAH4: 3-hydroxyacyl-CoA dehydratase (3-hydroxydecanoyl-CoA) | (S)-3-Hydroxydecanoyl-CoA <-> Trans-Dec-2-enoyl-CoA + H2O | cytosol | 4.2.1.17, 4.2.1.74 | k141_8_2 | -
ECOAH5: 3-hydroxyacyl-CoA dehydratase (3-hydroxydodecanoyl-CoA) | (S)-3-Hydroxydodecanoyl-CoA <-> Trans-Dodec-2-enoyl-CoA + H2O | cytosol | 4.2.1.17, 4.2.1.74 | k141_8_2 | -
HACD1: 3-hydroxyacyl-CoA dehydrogenase (acetoacetyl-CoA) | Acetoacetyl-CoA + H+ + NADH <-> (S)-3-Hydroxybutanoyl-CoA + NAD+ | cytosol | 1.1.1.35 | k141_20_10 | -
ECOAH1: 3-hydroxyacyl-CoA dehydratase (3-hydroxybutanoyl-CoA) | (S)-3-Hydroxybutanoyl-CoA <-> Crotonoyl-CoA + H2O | cytosol | 4.2.1.150, 4.2.1.17, 4.2.1.55 | k141_8_2 | -
VECOAH: 3-hydroxyacyl-CoA dehydratase (3-hydroxypentanoyl-CoA) | 3-Hydroxypentoyl-CoA <-> H2O + Pent-2-enoyl-CoA | cytosol | - | k141_8_2 | -